AGORA2 Salmonella enterica subsp enterica serovar Dublin str SL1438: Reactions with no subsystem
Organism: Salmonella enterica subsp enterica serovar Dublin str SL1438
34 reactions and 23 genes.

reaction | equation | compartment | EC | gene rule | PMID
ATPS4pp: ATP synthase (four protons for one ATP), periplasmatic | ADP [cytosol] + 4 H+ [periplasm] + phosphate [cytosol] => ATP [cytosol] + H2O [cytosol] + 3 H+ [cytosol] | several | - | - | -
CYTBDpp: cytochrome oxidase bd (ubiquinol-8: 2 protons), periplasmatic | 2 H+ [cytosol] + 0.5 O2 [cytosol] + Ubiquinol-8 [cytosol] => H2O [cytosol] + 2 H+ [periplasm] + Ubiquinone-8 [cytosol] | several | - | - | -
FDH2pp: formate dehydrogenase (quinone-8: 2 protons), periplasmatic | Formate [cytosol] + 3 H+ [cytosol] + Ubiquinone-8 [cytosol] => CO2 [cytosol] + 2 H+ [periplasm] + Ubiquinol-8 [cytosol] | several | - | - | -
FE2DH: Fe2 NAD oxidoreductase | 2 Fe2+ + H+ + NAD+ <=> 2 Fe3+ + NADH | cytosol | - | SEEDSL_RS28330 | -
bio1 | 0.0079397 10-Formyltetrahydrofolate + 0.0079397 2-Demethylmenaquinone 8 + 0.0079397 5-Methyltetrahydrofolate + 0.0079397 acyl carrier protein + 0.0018061 Peptidoglycan polymer (n subunits) + 0.0079397 Adenosylcobalamin + 0.26756 L-alanine + 0.0079397 S-Adenosyl-L-methionine + 0.1934 L-arginine + 0.14833 L-asparagine + 0.14833 L-aspartate + 41.2914 ATP + 0.0079397 calcium(2+) + 0.0079397 Chloride + 0.0085871 cardiolipin (tetraoctadecanoyl, n-C18:0) + 0.0085871 cardiolipin (14-methyl-hexadecanoyl, anteiso-C17) + 0.0085871 cardiolipin (15-methyl-hexadecanoyl, iso-C17) + 0.0079397 CoA + 0.0079397 Co2+ + 0.025039 core oligosaccharide lipid A + 0.026124 CTP + 0.0079397 Cu2+ + 0.056954 L-cysteine + 0.012872 dATP + 0.014001 dCTP + 0.014001 dGTP + DNA replication + 0.02504 dTDP-L-rhamnose + 0.012872 dTTP + 0.0079397 FAD + 0.0079397 Fe2+ + 0.0079397 Fe3+ + 0.261 L-glutamine + 0.261 L-glutamate + 0.40933 Glycine + 0.0079397 Reduced glutathione + 0.042403 GTP + 41.257 H+ + 0.081948 L-histidine + 0.27043 L-isoleucine + 0.0079397 potassium + 0.02504 KDO(2)-lipid IV(A) with laurate + 0.34746 L-leucine + 0.3237 L-lysine + 0.1135 L-methionine + 0.0079397 magnesium + 0.0079397 Mn2+ + 0.0079397 Menaquinone 8 + 0.0079397 NAD+ + 0.0079397 NADP+ + 0.0085871 phosphatidylethanolamine (dioctadecanoyl, n-C18:0) + 0.0085871 Phosphatidylethanolamine (14-methyl-hexadecanoyl, anteiso-C17) + 0.0085871 Phosphatidylethanolamine (15-methyl-hexadecanoyl, iso-C17) + 0.0085871 Phosphatidylglycerol (dioctadecanoyl, n-C18:0) + 0.0085871 Phosphatidylglycerol (14-methyl-hexadecanoyl, anteiso-C17) + 0.0085871 Phosphatidylglycerol (15-methyl-hexadecanoyl, iso-C17) + 0.17619 L-phenylalanine + 0.0079397 Protoheme + 0.16103 L-proline + Protein biosynthesis + 0.0079397 Putrescine + 0.0079397 Pyridoxal 5-phosphate + 0.0079397 Ubiquinone-8 + 0.0079397 Riboflavin + RNA transcription + 0.21675 L-serine + 0.0079397 Siroheme + 0.0079397 sulfate + 0.0079397 Spermidine + 0.0079397 5,6,7,8-Tetrahydrofolate + 0.0079397 Thiamine diphosphate + 0.18684 L-threonine + 0.054496 L-tryptophan + 0.11104 L-tyrosine + 0.0018061 Undecaprenyl diphosphate + 0.028225 UTP + 0.30772 L-valine + 0.0079397 Zinc => 0.0072242 Peptidoglycan polymer (n-1 subunits) + 41.257 ADP + 0.0079397 apoprotein + Produced biomass + 0.0079397 Cobinamide + 0.0079397 5,6-Dimethylbenzimidazole + 45.354 H2O + 41.2491 phosphate + 0.18489 Diphosphate | cytosol | - | - | -
FLVRx: flavin reductase (NAD) | H+ + NADH + Riboflavin => NAD+ + Reduced riboflavin | cytosol | 1.5.1.36, 1.5.1.41 | SEEDSL_RS40180 | -
FRDO: frdo | Reduced ferredoxin + NADP+ => Oxidized ferredoxin + H+ + NADPH | cytosol | 1.18.1.2 | SEEDSL_RS30320 or WP_000796303.1 | -
HYD1pp: hydrogenase (ubiquinone-8: 2 protons), periplasmatic | Hydrogen [cytosol] + 2 H+ [cytosol] + Ubiquinone-8 [cytosol] => 2 H+ [periplasm] + Ubiquinol-8 [cytosol] | several | - | - | -
NADH5: NADH dehydrogenase (ubiquinone-8 ) | H+ + NADH + Ubiquinone-8 => NAD+ + Ubiquinol-8 | cytosol | 1.6.5.3 | SEEDSL_RS35695 or WP_000211053.1 | -
NADH6pp: NADH dehydrogenase (ubiquinone-8 & 3.5 protons), periplasmatic | 4.5 H+ [cytosol] + NADH [cytosol] + Ubiquinone-8 [cytosol] => 3.5 H+ [periplasm] + NAD+ [cytosol] + Ubiquinol-8 [cytosol] | several | - | - | -
NO3R1pp: Nitrate reductase (Ubiquinol-8), periplasmatic | 2 H+ [cytosol] + Nitrate [cytosol] + Ubiquinol-8 [cytosol] => H2O [cytosol] + 2 H+ [periplasm] + Nitrite [cytosol] + Ubiquinone-8 [cytosol] | several | - | - | -
NTRIR2x: nitrite Reductase (NADH) | 5 H+ + 3 NADH + Nitrite => 2 H2O + 3 NAD+ + Ammonium | cytosol | 1.7.1.15 | 687915.3.4532_51.peg | -
NTRIR2y: Nitrite reductase (NADP) | 5 H+ + 3 NADPH + Nitrite => 2 H2O + 3 NADP+ + Ammonium | cytosol | 1.7.1.4 | 687915.3.4532_51.peg | -
NTRIR5: Cytochrome c nitrite reductase | 6 Ferricytochrome c + 2 H2O + Ammonium <=> 6 Ferrocytochrome C + 8 H+ + Nitrite | cytosol | 1.7.2.2 | SEEDSL_RS27450 | -
NO3rPuqpp: Respiratory nitrate reductase, periplasmic (Ubiquinol), periplasmatic | Nitrate [periplasm] + Ubiquinol-8 [cytosol] => H2O [periplasm] + Nitrite [periplasm] + Ubiquinone-8 [cytosol] | several | - | - | -
NO2rPmqpp: Ammonia-forming cytochrome c nitrite reductase, periplasmic (Menaquinol), periplasmatic | 2 H+ [periplasm] + 3 Menaquinol 8 [cytosol] + Nitrite [periplasm] => 2 H2O [periplasm] + 3 Menaquinone 8 [cytosol] + Ammonium [periplasm] | several | - | - | -
HYD2pp: Hydrogenase (menaquinone8: 2 protons), periplasmatic | Hydrogen [cytosol] + 2 H+ [cytosol] + Menaquinone 8 [cytosol] => 2 H+ [periplasm] + Menaquinol 8 [cytosol] | several | - | - | -
CYOmqpp: Cytochrome oxidase, proton pump (Menaquinol), periplasmatic | 4 H+ [cytosol] + Menaquinol 8 [cytosol] + 0.5 O2 [cytosol] => H2O [cytosol] + 4 H+ [periplasm] + Menaquinone 8 [cytosol] | several | - | - | -
NADH10: NADH dehydrogenase (menaquinone-8 & 0 protons) | H+ + Menaquinone 8 + NADH => Menaquinol 8 + NAD+ | cytosol | 1.6.5.3 | SEEDSL_RS35695 or WP_000211053.1 | -
CYTBD2pp: cytochrome oxidase bd (menaquinol-8: 2 protons), periplasmatic | 2 H+ [cytosol] + Menaquinol 8 [cytosol] + 0.5 O2 [cytosol] => H2O [cytosol] + 2 H+ [periplasm] + Menaquinone 8 [cytosol] | several | - | - | -
DMSOR1: Dimethyl sulfoxide reductase (Menaquinol 8) | Dimethyl sulfoxide + Menaquinol 8 => Dimethyl sulfide + H2O + Menaquinone 8 | cytosol | 1.8.5.3 | (SEEDSL_RS29840 or SEEDSL_RS27305) and (SEEDSL_RS27310 or SEEDSL_RS27875 or SEEDSL_RS29835) and (SEEDSL_RS27865 or SEEDSL_RS27300 or SEEDSL_RS29845) | -
DMSORmqpp: Dimethyl sulfoxide reductase (Menaquinol), periplasmatic | Dimethyl sulfoxide [periplasm] + Menaquinol 8 [cytosol] => Dimethyl sulfide [periplasm] + H2O [periplasm] + Menaquinone 8 [cytosol] | several | - | - | -
NO3R2pp: Nitrate reductase (Menaquinol-8), periplasmatic | 2 H+ [cytosol] + Menaquinol 8 [cytosol] + Nitrate [cytosol] => H2O [cytosol] + 2 H+ [periplasm] + Menaquinone 8 [cytosol] + Nitrite [cytosol] | several | - | - | -
NO3rPmqpp: Respiratory nitrate reductase, periplasmic (Menaquinol), periplasmatic | Menaquinol 8 [cytosol] + Nitrate [periplasm] => H2O [periplasm] + Menaquinone 8 [cytosol] + Nitrite [periplasm] | several | - | - | -
NO2rPuqpp: Ammonia-forming cytochrome c nitrite reductase, periplasmic (Ubiquinol), periplasmatic | 2 H+ [periplasm] + Nitrite [periplasm] + 3 Ubiquinol-8 [cytosol] => 2 H2O [periplasm] + Ammonium [periplasm] + 3 Ubiquinone-8 [cytosol] | several | - | - | -
TMAOR1: Trimethylamine N-oxide reductase (menaquinol 8) | H+ + Menaquinol 8 + Trimethylamine N-oxide => H2O + Menaquinone 8 + trimethylamine | cytosol | 1.6.6.9 | (SEEDSL_RS27865 or SEEDSL_RS29845 or SEEDSL_RS27300) and (SEEDSL_RS29840 or SEEDSL_RS27305) and (SEEDSL_RS27310 or SEEDSL_RS29835 or SEEDSL_RS27875) | -
TMAOR1epp: Trimethylamine N-oxide reductase menaquinol 8 (extracellular) irreversible, periplasmatic | H+ [periplasm] + Menaquinol 8 [cytosol] + Trimethylamine N-oxide [periplasm] => H2O [periplasm] + Menaquinone 8 [cytosol] + trimethylamine [periplasm] | several | - | - | -
TMAOR2epp: Trimethylamine N-oxide reductase demethylmenaquinol 8 (extracellular), periplasmatic | 2-Demethylmenaquinol 8 [cytosol] + H+ [periplasm] + Trimethylamine N-oxide [periplasm] <=> 2-Demethylmenaquinone 8 [cytosol] + H2O [periplasm] + trimethylamine [periplasm] | several | - | - | -
HYD3: Hydrogenase (Demethylmenaquinone-8: 2 protons) | 2-Demethylmenaquinone 8 + Hydrogen => 2-Demethylmenaquinol 8 | cytosol | 1.12.99.6 | (SEEDSL_RS34085 or SEEDSL_RS32395 or SEEDSL_RS41130) and (SEEDSL_RS34080 or SEEDSL_RS32400 or SEEDSL_RS41115) | -
DMSOR2: Dimethyl sulfoxide reductase (Demethylmenaquinol 8) | 2-Demethylmenaquinol 8 + Dimethyl sulfoxide => 2-Demethylmenaquinone 8 + Dimethyl sulfide + H2O | cytosol | 1.8.5.3 | (SEEDSL_RS27300 or SEEDSL_RS29845 or SEEDSL_RS27865) and (SEEDSL_RS29840 or SEEDSL_RS27305) and (SEEDSL_RS27310 or SEEDSL_RS29835 or SEEDSL_RS27875) | -
NADH9: NADH dehydrogenase (demethylmenaquinone-8 & 0 protons) | 2-Demethylmenaquinone 8 + H+ + NADH => 2-Demethylmenaquinol 8 + NAD+ | cytosol | 1.6.5.3 | SEEDSL_RS35695 or WP_000211053.1 | -
DMSORdmqpp: Dimethyl sulfoxide reductase (2-demethylmenaquinone), periplasmatic | 2-Demethylmenaquinol 8 [cytosol] + Dimethyl sulfoxide [periplasm] => 2-Demethylmenaquinone 8 [cytosol] + Dimethyl sulfide [periplasm] + H2O [periplasm] | several | - | - | -
TMAOR2: Trimethylamine N-oxide reductase (demethylmenaquinol 8) | 2-Demethylmenaquinol 8 + H+ + Trimethylamine N-oxide => 2-Demethylmenaquinone 8 + H2O + trimethylamine | cytosol | 1.6.6.9 | (SEEDSL_RS29835 or SEEDSL_RS27875 or SEEDSL_RS27310) and (SEEDSL_RS29840 or SEEDSL_RS27305) and (SEEDSL_RS27865 or SEEDSL_RS27300 or SEEDSL_RS29845) | -
SNG3PQOR: sn-glycerol 3-phosphate:quinone oxidoreductase | Glycerol 3-phosphate + Chinone <=> Dihydroxyacetone phosphate + Hydroquinone | cytosol | - | WP_000448179.1 | -

Genes: SEEDSL_RS29840, SEEDSL_RS27305, SEEDSL_RS27310, SEEDSL_RS27875, SEEDSL_RS29835, SEEDSL_RS27865, SEEDSL_RS27300, SEEDSL_RS29845, SEEDSL_RS28330, SEEDSL_RS40180, SEEDSL_RS30320, WP_000796303.1, SEEDSL_RS34085, SEEDSL_RS32395, SEEDSL_RS41130, SEEDSL_RS34080, SEEDSL_RS32400, SEEDSL_RS41115, SEEDSL_RS35695, WP_000211053.1, 687915.3.4532_51.peg, SEEDSL_RS27450, WP_000448179.1